AA2 (Toepfer-Lab/C7-maize-syncom): Pentose phosphate pathway
Organism: an organism or community that the file does not name
13 reactions and 14 genes.
The model file names no subsystems; reactions are grouped by the subsystem or pathway that their identifiers have in BiGG, VMH, KEGG or MetaCyc, so a group may be only a fragment of its pathway.

1. Sedoheptulose 1,7-bisphosphate D-glyceraldehyde-3-phosphate-lyase (FBA3), EC 4.1.2.13
   Sedoheptulose 1,7-bisphosphate <=> Dihydroxyacetone phosphate + D-Erythrose 4-phosphate  (cytosol)
   Genes: WP_064321482.1

2. Transaldolase (TALA), EC 2.2.1.2
   Glyceraldehyde 3-phosphate + Sedoheptulose 7-phosphate <=> D-Erythrose 4-phosphate + D-Fructose 6-phosphate  (cytosol)
   Genes: WP_007876832.1

3. Transketolase (TKT2), EC 2.2.1.1
   D-Erythrose 4-phosphate + D-Xylulose 5-phosphate <=> D-Fructose 6-phosphate + Glyceraldehyde 3-phosphate  (cytosol)
   Genes: WP_079212274.1

4. Transketolase (TKT1), EC 2.2.1.1
   Alpha-D-Ribose 5-phosphate + D-Xylulose 5-phosphate <=> Glyceraldehyde 3-phosphate + Sedoheptulose 7-phosphate  (cytosol)
   Genes: WP_079212274.1

5. Glucose 6-phosphate dehydrogenase (G6PDH2r), EC 1.1.1.363, 1.1.1.49
   D-Glucose 6-phosphate + Nicotinamide adenine dinucleotide phosphate <=> 6-phospho-D-glucono-1,5-lactone + H+ + Nicotinamide adenine dinucleotide phosphate - reduced  (cytosol)
   Genes: WP_079213694.1

6. 6-phosphogluconolactonase (PGL), EC 3.1.1.31
   6-phospho-D-glucono-1,5-lactone + H2O => 6-Phospho-D-gluconate + H+  (cytosol)
   Genes: WP_007879706.1 or WP_079213103.1

7. 6-phosphogluconate dehydratase (EDD), EC 4.2.1.12
   6-Phospho-D-gluconate => 2-Dehydro-3-deoxy-D-gluconate 6-phosphate + H2O  (cytosol)
   Genes: WP_079213693.1

8. 2-dehydro-3-deoxy-phosphogluconate aldolase (EDA), EC 4.1.2.14, 4.1.2.55
   2-Dehydro-3-deoxy-D-gluconate 6-phosphate => Glyceraldehyde 3-phosphate + Pyruvate  (cytosol)
   Genes: WP_079213191.1

9. Phosphogluconate dehydrogenase (GND), EC 1.1.1.351, 1.1.1.44
   6-Phospho-D-gluconate + Nicotinamide adenine dinucleotide phosphate => CO2 + Nicotinamide adenine dinucleotide phosphate - reduced + D-Ribulose 5-phosphate  (cytosol)
   Genes: WP_007877092.1 or WP_079213593.1

10. Ribulose 5-phosphate 3-epimerase (RPE), EC 5.1.3.1
   D-Ribulose 5-phosphate <=> D-Xylulose 5-phosphate  (cytosol)
   Genes: WP_079211780.1

11. Ribose-5-phosphate isomerase (RPI), EC 5.3.1.6
   Alpha-D-Ribose 5-phosphate <=> D-Ribulose 5-phosphate  (cytosol)
   Genes: WP_007878291.1 or WP_079211844.1

12. Glucose 6 phosphate isomerase (G6PI), EC 5.1.3.15, 5.3.1.9
   D-Glucose 6-phosphate <=> Beta D glucose 6 phosphate  (cytosol)
   Genes: WP_079211479.1

13. Beta-D-Glucose-6-phosphate NADP+ 1-oxoreductase (G6PBDH), EC 1.1.1.363, 1.1.1.49
   Beta D glucose 6 phosphate + Nicotinamide adenine dinucleotide phosphate => 6-phospho-D-glucono-1,5-lactone + H+ + Nicotinamide adenine dinucleotide phosphate - reduced  (cytosol)
   Genes: WP_079213694.1

Genes: WP_079213191.1, WP_079213693.1, WP_064321482.1, WP_079213694.1, WP_079211479.1, WP_007877092.1, WP_079213593.1, WP_007879706.1, WP_079213103.1, WP_079211780.1, WP_007878291.1, WP_079211844.1, WP_007876832.1, WP_079212274.1